Folate biosynthesis in Microbacterium sp. Leaf320
Subsystem of Microbacterium_sp__Leaf320_SEED_model (roschlec/phdproject), a genome-scale metabolic model of Microbacterium sp. Leaf320. It holds 11 reactions and 9 genes.
The model file names no subsystems; reactions are grouped by the subsystem or pathway that their identifiers have in BiGG, VMH, KEGG or MetaCyc, so a group may be only a fragment of its pathway.

reaction | equation | compartment | EC | gene rule | PMID
ATP 2 amino 4 hydroxy 6 hydroxymethyl 7 8 dihydropteridine 6 pyrophosphotransferase | ATP + 6-hydroxymethyl dihydropterin ⇌ AMP + H+ + 2-Amino-4-hydroxy-6-hydroxymethyl-7-8-dihydropteridinediphosphate | cytosol_0 | 2.7.6.3 | fig|1736334.4.peg.2827 | -
2 amino 4 hydroxy 6 hydroxymethyl 7 8 dihydropteridine diphosphate 4 aminobenzoate 2 amino 4 hydroxydihydropteridine 6 methenyltransferase | ABEE + 2-Amino-4-hydroxy-6-hydroxymethyl-7-8-dihydropteridinediphosphate → PPi + H+ + Dihydropteroate | cytosol_0 | 2.5.1.15 | fig|1736334.4.peg.2826 | -
2 amino 4 hydroxy 6 hydroxymethyl 7 8 dihydropteridine 4 aminobenzoate 2 amino 4 hydroxydihydropteridine 6 methenyltransferase | ABEE + 6-hydroxymethyl dihydropterin ⇌ H2O + Dihydropteroate | cytosol_0 | 2.5.1.15 | fig|1736334.4.peg.2826 | -
7,8-dihydropteroate:L-glutamate ligase (ADP-forming) | ATP + L-Glutamate + Dihydropteroate → ADP + Phosphate + H+ + Dihydrofolate | cytosol_0 | 6.3.2.12, 6.3.2.17 | fig|1736334.4.peg.3320 and fig|1736334.4.peg.3320 | -
chorismate:L-glutamine aminotransferase | L-Glutamine + Chorismate ⇌ L-Glutamate + ADC | cytosol_0 | 2.6.1.85 | (fig|1736334.4.peg.1498 or fig|1736334.4.peg.3678 or fig|1736334.4.peg.1484) or fig|1736334.4.peg.1484 or fig|1736334.4.peg.3349 | -
Tetrahydrofolate:L-glutamate gamma-ligase (ADP-forming) | ATP + L-Glutamate + Tetrahydrofolate → ADP + Phosphate + H+ + THF-L-glutamate | cytosol_0 | 6.3.2.17 | fig|1736334.4.peg.3320 and fig|1736334.4.peg.3320 | -
4-amino-4-deoxychorismate pyruvate-lyase | ADC → Pyruvate + H+ + ABEE | cytosol_0 | 4.1.3.38 | fig|1736334.4.peg.2287 | -
GTP 8 9 hydrolase | H2O + GTP → Formamidopyrimidine nucleoside triphosphate | cytosol_0 | 3.5.4.16 | fig|1736334.4.peg.2825 | -
formamidopyrimidine nucleoside triphosphate amidohydrolase | H2O + Formamidopyrimidine nucleoside triphosphate ⇌ Formate + H+ + 2,5-Diaminopyrimidine nucleoside triphosphate | cytosol_0 | 3.5.4.16 | fig|1736334.4.peg.2825 | -
2 5 Diaminopyrimidine nucleoside triphosphate mutase | 2,5-Diaminopyrimidine nucleoside triphosphate ⇌ 2,5-Diamino-6-(5'-triphosphoryl-3',4'-trihydroxy-2'-oxopentyl)- amino-4-oxopyrimidine | cytosol_0 | 3.5.4.16 | fig|1736334.4.peg.2825 | -
2 Amino 4 hydroxy 6 erythro 1 2 3 trihydroxypropyl dihydropteridine triphosphate hydrolase | 2,5-Diamino-6-(5'-triphosphoryl-3',4'-trihydroxy-2'-oxopentyl)- amino-4-oxopyrimidine → H2O + 7,8-Dihydroneopterin 3'-triphosphate | cytosol_0 | 3.5.4.16 | fig|1736334.4.peg.2825 | -